Glycine and Serine Metabolism in Achromobacter xylosoxidans
Subsystem of Achromobacter xylosoxidans GCA_013413495.1 (cristalzucsd/Achromobacter_xylosoxidans), a genome-scale metabolic model of Achromobacter xylosoxidans. It holds 18 reactions and 31 genes.
The model file names no subsystems; reactions are grouped by the subsystem or pathway that their identifiers have in BiGG, VMH, KEGG or MetaCyc, so a group may be only a fragment of its pathway.

- L-Threonine + NAD+ -> H+ + L-2-Amino-3-oxobutanoate + NADH in the cytoplasm. L-threonine dehydrogenase (EC 1.1.1.103), encoded by G_NYS16643__46__1 [NYS16643.1].
- Acetyl-CoA + Glycine <-> L-2-Amino-3-oxobutanoate + CoA in the cytoplasm. Glycine C-acetyltransferase (EC 2.3.1.29, 2.3.1.37), encoded by G_NYS16669__46__1 [NYS16669.1].
- ATP + (R)-Glycerate -> D-Glycerate 2-phosphate + H+ + ADP in the cytoplasm. Glycerate kinase (EC 2.7.1.31, 2.7.1.165), encoded by G_NYS13090__46__1 [NYS13090.1].
- NAD+ + (S)-2-Hydroxyglutarate <-> 2-Oxoglutarate + H+ + NADH in the cytoplasm. (S)-alpha-hydroxyglutarate dehydrogenase (EC 1.1.1.272, 1.1.1.399), encoded by G_NYS14399__46__1 [NYS14399.1].
- NAD+ + (R)-2-Hydroxyglutarate <-> 2-Oxoglutarate + H+ + NADH in the cytoplasm. (R)-alpha-hydroxyglutarate dehydrogenase, encoded by G_NYS14399__46__1 [NYS14399.1].
- H2O + O-Phospho-L-serine -> L-Serine + Phosphate in the periplasm. Phospho-L-serine phosphatase (periplasmic) (EC 3.1.3.3), encoded by G_NYS13126__46__1 [NYS13126.1] or G_NYS13463__46__1 [NYS13463.1] or G_NYS12800__46__1 [NYS12800.1].
- O2 + N-Methyltryptophan + H2O -> Formaldehyde + L-Tryptophan + Hydrogen peroxide in the cytoplasm. N-methyltryptophan oxidase (EC 1.5.3.2), encoded by G_NYS15180__46__1 [NYS15180.1] or G_NYS15164__46__1 [NYS15164.1] or G_NYS13773__46__1 [NYS13773.1] or G_NYS12562__46__1 [NYS12562.1].
- 3-Phospho-D-glycerate + NAD+ -> H+ + NADH + 3-Phosphohydroxypyruvate in the cytoplasm. Phosphoglycerate dehydrogenase (EC 1.1.1.95), encoded by G_NYS15166__46__1 [NYS15166.1] or G_NYS14294__46__1 [NYS14294.1] or G_NYS14382__46__1 [NYS14382.1] or G_NYS14399__46__1 [NYS14399.1] or G_NYS15816__46__1 [NYS15816.1] or G_NYS15203__46__1 [NYS15203.1] or G_NYS12646__46__1 [NYS12646.1] or G_NYS11981__46__1 [NYS11981.1] or G_NYS11642__46__1 [NYS11642.1] or G_NYS11579__46__1 [NYS11579.1].
- L-Glutamate + 3-Phosphohydroxypyruvate -> 2-Oxoglutarate + O-Phospho-L-serine in the cytoplasm. Phosphoserine transaminase (EC 2.6.1.52), encoded by G_NYS13677__46__1 [NYS13677.1].
- O-Phospho-L-serine + H2O -> L-Serine + Phosphate in the cytoplasm. Phosphoserine phosphatase (L-serine) (EC 3.1.3.3), encoded by G_NYS13126__46__1 [NYS13126.1] or G_NYS13463__46__1 [NYS13463.1] or G_NYS12800__46__1 [NYS12800.1].
- L-Serine -> Ammonium + Pyruvate in the cytoplasm. L-serine deaminase (EC 4.3.1.15, 4.3.1.19, 4.3.1.17), encoded by G_NYS13361__46__1 [NYS13361.1] or G_NYS13763__46__1 [NYS13763.1].
- L-Serine + 5,6,7,8-Tetrahydrofolate <-> 5,10-Methylenetetrahydrofolate + H2O + Glycine in the cytoplasm. Glycine hydroxymethyltransferase, reversible (EC 2.1.2.1), encoded by G_NYS15680__46__1 [NYS15680.1] or G_NYS15680__46__1 [NYS15680.1].
- 4-Hydroxy-L-threonine <-> Glycine + Glycolaldehyde in the cytoplasm. 4-hydroxy-L-threonine aldolase, encoded by G_NYS13562__46__1 [NYS13562.1].
- L-Serine + NADP+ <-> H+ + 2-Aminomalonate semialdehyde + NADPH in the cytoplasm. L-serine dehydrogenase (EC 1.1.1.276), encoded by G_NYS16390__46__1 [NYS16390.1].
- NADP+ + D-Serine <-> H+ + 2-Aminomalonate semialdehyde + NADPH in the cytoplasm. D-serine dehydrogenase, encoded by G_NYS14325__46__1 [NYS14325.1].
- D-Serine -> Ammonium + Pyruvate in the cytoplasm. D-serine deaminase (EC 4.3.1.18), encoded by G_NYS13327__46__1 [NYS13327.1].
- O2 + (S)-2-Hydroxyglutarate -> 2-Oxoglutarate + Hydrogen peroxide in the cytoplasm. S-2-hydroxyglutarate oxidase, encoded by G_NYS13154__46__1 [NYS13154.1].
- O2 + H2O + Sarcosine -> Formaldehyde + Glycine + Hydrogen peroxide in the cytoplasm. Sarcosine oxidase (EC 1.5.3.1), encoded by G_NYS15179__46__1 [NYS15179.1] or G_NYS15163__46__1 [NYS15163.1].

Genes: G_NYS13361__46__1, G_NYS13763__46__1, G_NYS16643__46__1, G_NYS15680__46__1, G_NYS13090__46__1, G_NYS13677__46__1, G_NYS13126__46__1, G_NYS13463__46__1, G_NYS12800__46__1, G_NYS14399__46__1, G_NYS15180__46__1, G_NYS15164__46__1, G_NYS13773__46__1, G_NYS12562__46__1, G_NYS15166__46__1, G_NYS14294__46__1, G_NYS14382__46__1, G_NYS15816__46__1, G_NYS15203__46__1, G_NYS12646__46__1, G_NYS11981__46__1, G_NYS11642__46__1, G_NYS11579__46__1, G_NYS13327__46__1, G_NYS16390__46__1, G_NYS13154__46__1, G_NYS13562__46__1, G_NYS16669__46__1, G_NYS14325__46__1, G_NYS15179__46__1, G_NYS15163__46__1